One subsystem of Path2Models BMID000000142401, a genome-scale metabolic model of Staphylococcus pseudintermedius (strain ED99): 2 reactions and 1 gene.
The model assigns no subsystems; reactions are grouped by the KEGG pathway of their KEGG reaction, so a group may be only a fragment of its pathway. Arrows are two-way because the pipeline did not curate directions.

1. (N-Acetylneuraminyl)-galactosylglucosylceramide N-acetylgalactosaminyltransferase, EC 2.4.1.165, 2.4.1.92
   H(+) + UDP + beta-D-GalNAc-(1->4)-[alpha-Neu5Ac-(2->3)]-beta-D-Gal-(1->4)-beta-D-Glc-(1<->1')-Cer <-> UDP-N-acetyl-alpha-D-galactosamine + alpha-N-acetylneuraminyl-(2->3)-alpha-D-galactosyl-(1->4)-beta-D-glucosyl-(1<->1)-ceramide  (intracellular)
   Genes: SPSE_0127

2. N-Acetyl-D-galactosaminyl-(N-acetylneuraminyl)-D-galactosyl-D- glucosylceramide N-acetylhexosaminohydrolase, EC 3.2.1.52
   H2O + beta-D-GalNAc-(1->4)-[alpha-Neu5Ac-(2->3)]-beta-D-Gal-(1->4)-beta-D-Glc-(1<->1')-Cer <-> N-acetyl-D-galactosamine + alpha-N-acetylneuraminyl-(2->3)-alpha-D-galactosyl-(1->4)-beta-D-glucosyl-(1<->1)-ceramide  (intracellular)
   Genes: SPSE_0127

Subsystem: Glycosphingolipid biosynthesis - ganglio series